A KEGG organism pathway
Organism: Pseudomonas chlororaphis subsp. piscium (Prokaryotes > Bacteria > other Gammaproteobacteria > Pseudomonas)
The steps and any description are KEGG's general ones. This genome's genes are matched to them by orthology.
Only part of this genome's gene assignments is listed here.

Genes:
C4K32_0014: DNA-3-methyladenine glycosylase I [K01246; EC 3.2.2.20]
C4K32_2607: DNA-3-methyladenine glycosylase II [K01247; EC 3.2.2.21]
C4K32_1989: DNA ligase (NAD(+)) [K01972; EC 6.5.1.2]
C4K32_0081: DNA polymerase I [K02335; EC 2.7.7.7]
C4K32_0367: A/G-specific adenine glycosylase [K03575; EC 3.2.2.31]
C4K32_1507: uracil-DNA glycosylase [K03648; EC 3.2.2.27]
C4K32_5535: DNA-3-methyladenine glycosylase [K03652; EC 3.2.2.21]
C4K32_1183: single-stranded-DNA-specific exonuclease [K07462; EC 3.1.-.-]
C4K32_5951: formamidopyrimidine-DNA glycosylase [K10563; EC 3.2.2.23, 4.2.99.18]
C4K32_4959: endonuclease III [K10773; EC 3.2.2.-, 4.2.99.18]

The pathway described above: Base excision repair - Pseudomonas chlororaphis subsp. piscium
KEGG pathway pchp03410
Class: Genetic Information Processing > Replication and repair
